One subsystem of Gut microbiome atlas model msp_0814, a genome-scale metabolic model of Lachnoclostridium sp. An138 (metagenomic species pangenome msp_0814): 3 reactions.
The model file names no subsystems; reactions are grouped by the subsystem or pathway that their identifiers have in BiGG, VMH, KEGG or MetaCyc, so a group may be only a fragment of its pathway.

- NH3 + L-Glutamate -> 2 H2O + H+ + 4-Amino-4-cyanobutanoic acid in the cytosol. gamma-Amino-gamma-cyanobutanoate aminohydrolase (EC 3.5.5.1), no gene assigned.
- NH3 + Alanine -> 2 H2O + H+ + alpha-Aminopropiononitrile in the cytosol. alpha-Aminopropiononitrile aminohydrolase (EC 3.5.5.1), no gene assigned.
- NH3 + L-Alanine -> 2 H2O + H+ + alpha-Aminopropiononitrile in the cytosol. nitrilase (EC 3.5.5.1), no gene assigned.

Subsystem: Cyanoamino acid metabolism